1496.3128.PATRIC.KEGGprot.bhi (csbl/cdifficile_diet_interactions): Cyanoamino acid metabolism
Organism: an organism or community that the file does not name
5 reactions and 6 genes.
The model file names no subsystems; reactions are grouped by the subsystem or pathway that their identifiers have in BiGG, VMH, KEGG or MetaCyc, so a group may be only a fragment of its pathway.
Gene identifiers with a prefix, such as hpaz:K756_11830, appear to be sequence matches in KEGG and can belong to other species.

reaction | equation | compartment | EC | gene rule | PMID
(5-Glutamyl)-peptide:amino-acid 5-glutamyltransferase | L-3-Cyanoalanine + L-Glutamate <-> gamma-Glutamyl-beta-cyanoalanine + H2O | cytosol | 2.3.2.2 | hpaz:K756_11830 or cdf:CD630_15340 | -
(R)-Prunasin beta-D-glucohydrolase | H2O + (R)-Prunasin <-> Mandelonitrile + ALPHA-D-GLUCOSE | cytosol | 3.2.1.118 | now:GBF35_11770 or noa:BKM31_32915 | -
amygdalin beta-glucosidase | (R)-Prunasin + ALPHA-D-GLUCOSE <-> (R)-Amygdalin + H2O | cytosol | 3.2.1.117 | now:GBF35_11770 or noa:BKM31_32915 | -
alpha-Aminopropiononitrile aminohydrolase | alpha-Aminopropiononitrile + 2 H2O + H+ <-> NH3 + D-Alanine | cytosol | 3.5.5.1 | lrs:PX52LOC_04805 or cdc:CD196_2686 | -
gamma-Amino-gamma-cyanobutanoate aminohydrolase | 4-Amino-4-cyanobutanoic acid + 2 H2O <-> NH3 + D-Glutamate | cytosol | 3.5.5.1 | lrs:PX52LOC_04805 or cdc:CD196_2686 | -